Pathway: Chloroalkane and chloroalkene degradation - Pseudarthrobacter sp. Fe7
KEGG pathway psfe00625
Organism: Pseudarthrobacter sp. Fe7 (Prokaryotes > Bacteria > Actinomycetota > Pseudarthrobacter)
Genes are placed on KEGG's reference pathway by orthology. The organism may not use every step.
Only part of this genome's gene assignments is listed here.
Class: Metabolism > Xenobiotics biodegradation and metabolism

Reactions
Chloroacetic acid => Glycolate. Chloroacetic acid + H2O <=> Glycolate + Hydrochloric acid (R05287, EC 3.8.1.2). Catalysed by 2-haloacid dehalogenase: NG819_07535.
